One subsystem of Model Exported from COBRA Toolbox (emilpaulitz/PCM), a genome-scale metabolic model of Arabidopsis thaliana: 4 reactions and 9 genes.

reaction | equation | compartment | EC | gene rule | PMID
NAD kinase | Adenosine 5-triphosphate + NAD+ -> NADP+ + Adenosine 5-diphosphate + H+, proton | chloroplast | 2.7.1.23 | LOC125218629 | -
NADPH:NAD+ oxidoreductase | NAD+ + NADPH <-> NADH + NADP+ | chloroplast | 1.6.1.1, 1.6.1.2, 1.6.1.3 | - | -
NADP+ 2'-phosphohydrolase | H2O, water + NADP+ -> NAD+ + Orthophosphate | chloroplast | 3.1.3.108 | GRMZM5G839422_T01.CDS or GRMZM2G110063_T01.CDS or GRMZM2G110063_T02.CDS | -
ATP:NADH 2'-phosphotransferase | Adenosine 5-triphosphate + NADH -> NADPH + Adenosine 5-diphosphate + H+, proton | chloroplast | 2.7.1.86 | Potri.001G256100 or Potri.009G051500 or Potri.T085300 or Potri.011G104400 or Potri.T085900 | -

Subsystem: MetaCyc:NAD(P)/NADPH interconversion